One subsystem of AGORA2 Salmonella enterica subsp enterica serovar Newport str CVM 19593, a genome-scale metabolic model of Salmonella enterica subsp enterica serovar Newport str CVM 19593, version 2.01: 4 reactions and 4 genes.

- Water + Nicotinamide adenine dinucleotide + Ammonium ⇌ 2 proton + Hydroxylamine + Nicotinamide adenine dinucleotide - reduced in the cytosol. NADH:hydroxylamine oxidoreductase, encoded by WP_000458785.1 or SEEN593_RS28930.
- Nicotinamide adenine dinucleotide - reduced + 2 Nitric oxide + 2 O2 → proton + Nicotinamide adenine dinucleotide + 2 Nitrate in the cytosol. nitric oxide dioxygenase (EC 1.14.12.17), encoded by 858311.3.3500_88.peg.
- Nicotinamide adenine dinucleotide phosphate - reduced + 2 Nitric oxide + 2 O2 → proton + Nicotinamide adenine dinucleotide phosphate + 2 Nitrate in the cytosol. nitric oxide dioxygenase (EC 1.14.12.17), encoded by 858311.3.3500_88.peg.
- Water + 2 proton + (-)-Ureidoglycolate → Carbon dioxide + glyoxylate + 2 Ammonium in the cytosol. Ureidoglycolate hydrolase (EC 3.5.3.19), encoded by SEEN593_RS32025.

Subsystem: Nitrogen metabolism